Cardiolipin Biosynthesis CL(18:2(9Z,12Z)/20:5(5Z,8Z,11Z,14Z,17Z)/16:0/16:0) (SMP0218314)

Organism: Homo sapiens
Category: Metabolite Pathway / Metabolic

Description:
Cardiolipin (CL) is an important component of the inner mitochondrial membrane where it constitutes about 20% of the total lipid composition. It is essential for the optimal function of numerous enzymes that are involved in mitochondrial energy metabolism (Wikipedia). Cardiolipin biosynthesis occurs mainly in the mitochondria, but there also exists an alternative synthesis route for CDP-diacylglycerol that takes place in the endoplasmic reticulum. This second route may supplement this pathway. All membrane-localized enzymes are coloured dark green in the image. First, dihydroxyacetone phosphate (or glycerone phosphate) from glycolysis is used by the cytosolic enzyme glycerol-3-phosphate dehydrogenase [NAD(+)] to synthesize sn-glycerol 3-phosphate. Second, the mitochondrial outer membrane enzyme glycerol-3-phosphate acyltransferase esterifies an acyl-group to the sn-1 position of sn-glycerol 3-phosphate to form 1-acyl-sn-glycerol 3-phosphate (lysophosphatidic acid or LPA). Third, the enzyme 1-acyl-sn-glycerol-3-phosphate acyltransferase converts LPA into phosphatidic acid (PA or 1,2-diacyl-sn-glycerol 3-phosphate) by esterifying an acyl-group to the sn-2 position of the glycerol backbone. PA is then transferred to the inner mitochondrial membrane to continue cardiolipin synthesis. Fourth, magnesium-dependent phosphatidate cytidylyltransferase catalyzes the conversion of PA into CDP-diacylglycerol. Fifth, CDP-diacylglycerol--glycerol-3-phosphate 3-phosphatidyltransferase synthesizes phosphatidylglycerophosphate (PGP). Sixth, phosphatidylglycerophosphatase and protein-tyrosine phosphatase dephosphorylates PGP to form phosphatidylglycerol (PG). Last, cardiolipin synthase catalyzes the synthesis of cardiolipin by transferring a phosphatidyl group from a second CDP-diacylglycerol to PG. It requires a divalent metal cation cofactor.

References:
PMID 16678169, PMID 21173190, PMID 22409430, PMID 18238778, PMID 16460752, PMID 24549054, PMID 7772607, PMID 14702039, PMID 17974005